One subsystem of 1403336.3 (emmamglass/PATHGENN), a genome-scale metabolic model of Porphyromonas gingivalis AJW4: 14 reactions and 15 genes.
The model file names no subsystems; reactions are grouped by the subsystem or pathway that their identifiers have in BiGG, VMH, KEGG or MetaCyc, so a group may be only a fragment of its pathway.
Identifiers like pgi:PG_1778 are KEGG genes, often of other species, which seem to stand in for this genome's matching genes.

1. Udp-2,3-Diacylglucosamine Pyrophosphatase, EC 3.6.1.54
   H2O + UDP-2,3-bis(3-hydroxytetradecanoyl)glucosamine => 2 H+ + UMP + Lipid X  (cytosol)
   Genes: pgi:PG_1778

2. Udp-2,3-Bis(3-Hydroxytetradecanoyl)Glucosamine:2,3-Bis-(3-Hydroxytetradecanoyl)-Alpha-D-Glucosaminyl-1-Phosphate 2,3-Bis(3-Hydroxytetradecanoyl)-Glucosaminyltransferase, EC 2.4.1.182
   UDP-2,3-bis(3-hydroxytetradecanoyl)glucosamine + Lipid X <=> Lipid A disaccharide + UDP  (cytosol)
   Genes: pgn:PGN_0206 or bacc:BRDCF_p905

3. Lipid-A 4'-Kinase, EC 2.7.1.130
   ATP + Lipid A disaccharide <=> Lipid IV(A) + ADP + H+  (cytosol)
   Genes: pgt:PGTDC60_1767

4. Cmp-3-Deoxy-D-Manno-Oct-2-Ulosonate:Lipid Iva 3-Deoxy-D-Manno-Oct-2-Ulosonate Transferase, EC 2.4.99.12
   CMP-KDO + Lipid IV(A) <=> KDO-lipid IV(A) + CMP + H+  (cytosol)
   Genes: pgt:PGTDC60_0733

5. Atp:(Kdo)-Lipid Iva 3-Deoxy-Alpha-D-Manno-Oct-2-Ulopyranose 4-Phosphotransferase, EC 2.7.1.166
   KDO-lipid IV(A) + ATP <=> 4-O-Phospho-alpha-Kdo-(2->6)-lipid IVA + ADP + H+  (cytosol)
   Genes: pace:A6070_05095

6. Cmp-3-Deoxy-D-Manno-Oct-2-Ulosonate:(Kdo)-Lipid Iva 3-Deoxy-D-Manno-Oct-2-Ulosonate Transferase, EC 2.4.99.13
   CMP-KDO + KDO-lipid IV(A) <=> kdo2-lipid iva + CMP + H+  (cytosol)
   Genes: pgt:PGTDC60_0733

7. LAUROYLACYLTRAN-RXN, EC 2.3.1.-, 2.3.1.241
   kdo2-lipid iva + Dodecanoyl-ACP <=> Lauroyl-KDO2-lipid IV(A) + ACP  (cytosol)
   Genes: pgi:PG_2222

8. Endotoxin Synthesis (myristoyl transferase), EC 2.3.1.-
   kdo2-lipid a + ACP <=> Lauroyl-KDO2-lipid IV(A) + Myristoyl-ACP  (cytosol)
   Genes: btrh:F543_17070

9. (R)-3-Hydroxytetradecanoly-[Acyl-Carrier-Protein]:Udp-N-Acetyl-Glucosamine 3-O-(3-Hydroxytetradecanoyl)Transferase, EC 2.3.1.129
   UDP-N-acetylglucosamine + H+ + HMA <=> UDP-3-O-(beta-hydroxymyristoyl)-N-acetylglucosamine + ACP  (cytosol)
   Genes: pgn:PGN_2018

10. LpxC deacetylase, EC 3.5.1.108
   UDP-3-O-(beta-hydroxymyristoyl)-N-acetylglucosamine + H2O <=> UDP-3-O-(beta-hydroxymyristoyl)-D-glucosamine + Acetate  (cytosol)
   Genes: pgt:PGTDC60_0351

11. (3R)-3-Hydroxymyristoyl-[Acyl-Carrier Protein]:Udp-3-O-[(3R)-3-Hydroxymyristoyl]-Alpha-D-Glucosamine N-Acetyltransferase, EC 2.3.1.191
   UDP-2,3-bis(3-hydroxytetradecanoyl)glucosamine + ACP <=> UDP-3-O-(beta-hydroxymyristoyl)-D-glucosamine + HMA  (cytosol)
   Genes: pgi:PG_0072

12. 2-Dehydro-3-deoxy-D-octonate-8-phosphate, EC 2.5.1.55, 4.1.2.16
   H2O + Phosphoenolpyruvate + D-Arabinose5-phosphate => Phosphate + 3-Deoxy-D-manno-octulosonate8-phosphate  (cytosol)
   Genes: pgt:PGTDC60_0559

13. 3-Deoxy-Manno-Octulosonate-8-Phosphatase, EC 3.1.3.45
   3-Deoxy-D-manno-octulosonate8-phosphate + H2O => KDO + Phosphate  (cytosol)
   Genes: pgi:PG_0658

14. CTP:3-deoxy-D-manno-octulosonate cytidylyltransferase, EC 2.7.7.38
   CTP + KDO => CMP-KDO + PPi + H+  (cytosol)
   Genes: pgi:PG_1815 or lyj:FKV23_08795

Subsystem: Lipopolysaccharide biosynthesis